Biotin metabolism in Escherichia coli KTE24
Subsystem of AGORA2 Escherichia coli KTE24, a genome-scale metabolic model of Escherichia coli KTE24, version 2.01. It holds 19 reactions and 13 genes.

reaction | equation | compartment | EC | gene rule | PMID
AOXSr: 8-amino-7-oxononanoate synthase | L-alanine + proton + Pimeloyl-CoA ⇌ 8-Amino-7-oxononanoate + Carbon dioxide + Coenzyme A | cytosol | 2.3.1.47 | - | -
AMAOTr: adenosylmethionine-8-amino-7-oxononanoate transaminase | 8-Amino-7-oxononanoate + S-Adenosyl-L-methionine ⇌ S-Adenosyl-4-methylthio-2-oxobutanoate + 7,8-Diaminononanoate | cytosol | 2.6.1.62 | 1169343.3.1952.peg | -
DBTS: dethiobiotin synthase | ATP + Carbon dioxide + 7,8-Diaminononanoate → ADP + Dethiobiotin + 3 proton + hydrogenphosphate | cytosol | 6.3.3.3 | 1169343.3.1131.peg or 1169343.3.1948.peg | -
BTS4: Biotin synthase | S-Adenosyl-L-methionine + Dethiobiotin + Sulfur → Biotin + 5-Deoxyadenosine + proton + L-methionine | cytosol | 2.8.1.6 | 1169343.3.1951.peg | -
BAAH: Biotin-amide amidohydrolase | Biotin amide + Water ⇌ Biotin + Ammonium | cytosol | - | WEG_RS21825 or WP_016234138.1 | -
BSORx: Biotin sulfoxide reductase | d-biotin d-sulfoxide + proton + Nicotinamide adenine dinucleotide - reduced → Biotin + Water + Nicotinamide adenine dinucleotide | cytosol | 1.-.-.- | WEG_RS01775 or WP_016234993.1 | -
BSORy: Biotin sulfoxide reductase | d-biotin d-sulfoxide + proton + Nicotinamide adenine dinucleotide phosphate - reduced → Biotin + Water + Nicotinamide adenine dinucleotide phosphate | cytosol | 1.-.-.- | WEG_RS01775 or WP_016234993.1 | -
BTNCLi: biotin-carboxyl-carrier-protein:carbon-dioxide ligase (ADP-forming) | Holocarboxylase (biotin covalent bound to Lys residue of apoC) + ATP + Bicarbonate → ADP + Carboxybiotin-carboxyl-carrier protein + proton + hydrogenphosphate | cytosol | - | (unknown gene and WEG_RS03375 and WEG_RS21755 and WEG_RS03370) or WP_000815528.1 | -
BTND1: Biotinidase (Biotin) | Biocytin + Water → Biotin + L-lysine | cytosol | 3.5.1.12 | WEG_RS21825 or WP_016234138.1 | -
MALCOAMT: Malonyl-CoA methyltransferase BioC | S-Adenosyl-L-methionine + Malonyl-CoA → S-Adenosyl-L-homocysteine + Malonyl-CoA methyl ester | cytosol | 2.1.1.197 | - | -
MALCOACD: Malonyl-CoA condensation catalyzed by FabH | proton + Malonyl-[acyl-carrier protein] + Malonyl-CoA methyl ester → 3-ketoglutaryl-ACP methyl ester + Carbon dioxide + Coenzyme A | cytosol | - | - | -
3OAACPR1: 3-ketoacyl-ACP-reductase (FabG) | 3-ketoglutaryl-ACP methyl ester + proton + Nicotinamide adenine dinucleotide phosphate - reduced → 3-hydroxyglutaryl-ACP methyl ester + Nicotinamide adenine dinucleotide phosphate | cytosol | - | - | -
3HACPR1: 3-hydroxyacyl-ACP-dehydratase (FabZ) | 3-hydroxyglutaryl-ACP methyl ester → Enoylglutaryl-ACP methyl ester + Water | cytosol | - | - | -
EACPR1: Enoyl-ACP-reductase (FabI) | Enoylglutaryl-ACP methyl ester + proton + Nicotinamide adenine dinucleotide phosphate - reduced → Glutaryl-ACP methyl ester + Nicotinamide adenine dinucleotide phosphate | cytosol | - | - | -
GACPCD: Glutaryl-ACP condensation catalyzed by FabB or FabF | Glutaryl-ACP methyl ester + proton + Malonyl-[acyl-carrier protein] → 3-ketopimeloyl-ACP methyl ester + acyl carrier protein + Carbon dioxide | cytosol | - | - | -
3OAACPR2: 3-ketoacyl-ACP-reductase (FabG) | 3-ketopimeloyl-ACP methyl ester + proton + Nicotinamide adenine dinucleotide phosphate - reduced → 3-hydroxypimeloyl-ACP methyl ester + Nicotinamide adenine dinucleotide phosphate | cytosol | - | - | -
3HACPR2: 3-hydroxyacyl-ACP-dehydratase (FabZ) | 3-hydroxypimeloyl-ACP methyl ester → Enoylpimeloyl-ACP methyl ester + Water | cytosol | - | - | -
EACPR2: Enoyl-ACP-reductase (FabI) | Enoylpimeloyl-ACP methyl ester + proton + Nicotinamide adenine dinucleotide phosphate - reduced → Nicotinamide adenine dinucleotide phosphate + Pimeloyl-ACP methyl ester | cytosol | - | - | -
PMACPME: Cleavage of ester from pimeloyl-ACP methyl ester (BioH) | Water + Pimeloyl-ACP methyl ester → proton + methanol + Pimeloyl-ACP | cytosol | 3.1.1.85 | 1169343.3.4247_4.peg | -

Genes: 1169343.3.1952.peg, WEG_RS21825, WP_016234138.1, WEG_RS01775, WP_016234993.1, WEG_RS03375, WEG_RS21755, WEG_RS03370, WP_000815528.1, 1169343.3.1951.peg, 1169343.3.1131.peg, 1169343.3.1948.peg, 1169343.3.4247_4.peg